Gut microbiome atlas model msp_1570: Lipopolysaccharide biosynthesis
Organism: Porphyromonas asaccharolytica (metagenomic species pangenome msp_1570)
7 reactions.
The model file names no subsystems; reactions are grouped by the subsystem or pathway that their identifiers have in BiGG, VMH, KEGG or MetaCyc, so a group may be only a fragment of its pathway.

1. 2-Dehydro-3-deoxy-D-octonate-8-phosphate, EC 2.5.1.55, 4.1.2.16
   H2O + Phosphoenolpyruvate + D-Arabinose5-phosphate → Phosphate + H+ + 3-Deoxy-D-manno-octulosonate8-phosphate  (cytosol)

2. ATP:2,3,2',3'-tetrakis(3-hydroxytetradecanoyl)-D-glucosaminyl-beta-, EC 2.7.1.130
   ATP + Lipid A disaccharide → ADP + Lipid IV(A)  (cytosol)

3. (R)-3-Hydroxytetradecanoly-[acyl-carrier-protein]:UDP-N-acetyl-, EC 2.3.1.129
   UDP-N-acetylglucosamine + HMA → UDP-3-O-(beta-hydroxymyristoyl)-N-acetylglucosamine + ACP  (cytosol)

4. UDP-3-O-acetylglucosamine deacetylase, EC 3.5.1.-
   H2O + UDP-3-O-(beta-hydroxymyristoyl)-N-acetylglucosamine → Acetate + UDP-3-O-(beta-hydroxymyristoyl)-D-glucosamine  (cytosol)

5. UDP-3-O-(3-hydroxymyristoyl)glucosamine acyltransferase, EC 2.3.1.-
   UDP-3-O-(beta-hydroxymyristoyl)-D-glucosamine + HMA → H+ + UDP-2,3-bis(3-hydroxytetradecanoyl)glucosamine + ACP  (cytosol)

6. UDP-2,3-bis(3-hydroxytetradecanoyl)glucosamine diphosphatase, EC 3.6.1.-
   H2O + UDP-2,3-bis(3-hydroxytetradecanoyl)glucosamine → UMP + Lipid X  (cytosol)

7. Endotoxin Synthesis (lauroyl transferase), EC 2.3.1.-
   kdo2-lipid iva + Dodecanoyl-ACP → Lauroyl-KDO2-lipid IV(A) + ACP  (cytosol)